Results_151006_Aerobic_0.25_iMM904_NADcorrected_1127_FTHFLm_Rintala_Aerobic (tlawrence3/Tasmanian-Devil): Glycerophospholipid metabolism
Organism: Saccharomyces cerevisiae S288C
6 reactions and 6 genes.
The model file names no subsystems; reactions are grouped by the subsystem or pathway that their identifiers have in BiGG, VMH, KEGG or MetaCyc, so a group may be only a fragment of its pathway.

1. Ethanolamine kinase, EC 2.7.1.82
   ATP + Ethanolamine => ADP + Ethanolamine_phosphate + H  (cytosol)
   Genes: EKI1 [YDR147W]

2. Phosphoethanolamine cytidyltransferase, EC 2.7.7.14
   CTP + Ethanolamine_phosphate + H => CDPethanolamine + Diphosphate  (cytosol)
   Genes: ECT1 [YGR007W]

3. Glycerol 3 phosphate dehydrogenase  NAD, EC 1.1.1.8, 1.1.1.94
   Dihydroxyacetone_phosphate + H + Nicotinamide adenine dinucleotide reduced => Glycerol 3 phosphate + NAD+  (cytosol)
   Genes: GPD1 [YDL022W]

4. Glycerophosphodiester phosphodiesterase (Glycerophosphocholine), EC 3.1.4.2, 3.1.4.46
   sn Glycero 3 phosphocholine + H2O => Choline + Glycerol 3 phosphate + H  (cytosol)
   Genes: GDE1 [YPL110C]

5. Choline kinase, EC 2.7.1.32
   ATP + Choline => ADP + Choline_phosphate + H  (cytosol)
   Genes: CKI1 [YLR133W]

6. Choline phosphate cytididyltransferase, EC 2.7.7.15
   Choline_phosphate + CTP + H => CDPcholine + Diphosphate  (cytosol)
   Genes: PCT1 [YGR202C]

Genes: PCT1, CKI1, EKI1, GPD1, GDE1, ECT1